One subsystem of ST32116_grampos_2022gapclosed (jeremymchacon/comets_protocols), a genome-scale metabolic model of an organism or community that the file does not name: 108 reactions and 5 genes.
The model file names no subsystems; reactions are grouped by the subsystem or pathway that their identifiers have in BiGG, VMH, KEGG or MetaCyc, so a group may be only a fragment of its pathway.

- 2',3'-Cyclic AMP [extracellular space] <-> 2',3'-Cyclic AMP [periplasm]. 23cAMP transport via diffusion (extracellular to periplasm), no gene assigned.
- 2',3'-Cyclic CMP [extracellular space] <-> 2',3'-Cyclic CMP [periplasm]. 23cCMP transport via diffusion (extracellular to periplasm), no gene assigned.
- 2',3'-Cyclic GMP [extracellular space] <-> 2',3'-Cyclic GMP [periplasm]. 23cGMP transport via diffusion (extracellular to periplasm), no gene assigned.
- 2',3'-Cyclic UMP [extracellular space] <-> 2',3'-Cyclic UMP [periplasm]. 23cUMP transport via diffusion (extracellular to periplasm), no gene assigned.
- 3 Hydroxyphenylacetic acid [extracellular space] <-> 3 Hydroxyphenylacetic acid [periplasm]. 3 hydroxyphenylacetic acid transport via diffusion extracellular to periplasm, encoded by G_ST2774272412 or ST2774272550.
- 4-Aminobutanoate [extracellular space] <-> 4-Aminobutanoate [periplasm]. 4-aminobutyrate transport via diffusion (extracellular to periplasm), no gene assigned.
- N-Acetyl-D-glucosamine [extracellular space] <-> N-Acetyl-D-glucosamine [periplasm]. N-Acetyl-D-glucosamine transport via diffusion (extracellular to periplasm), no gene assigned.
- N-Acetylmuramate [extracellular space] -> N-Acetylmuramate [periplasm]. N-acetylmuramate transport via diffusion (extracellular to periplasm), no gene assigned.
- O-Acetyl-L-serine [extracellular space] <-> O-Acetyl-L-serine [periplasm]. O-Acetyl-L-serine transport via diffusion (extracellular to periplasm), no gene assigned.
- Acetate [extracellular space] <-> Acetate [periplasm]. Acetate transport via diffusion (extracellular to periplasm), encoded by ST2774274350.
- Adenine [extracellular space] <-> Adenine [periplasm]. Adenine transport via diffusion (extracellular to periplasm), no gene assigned.
- 2-Oxoglutarate [periplasm] -> 2-Oxoglutarate [extracellular space]. Alpha-ketoglutarate transport via diffusion (extracellular to periplasm), no gene assigned.
- AMP [extracellular space] <-> AMP [periplasm]. AMP transport via diffusion (extracellular to periplasm), no gene assigned.
- N-Acetyl-D-glucosamine(anhydrous)N-Acetylmuramic acid [extracellular space] <-> N-Acetyl-D-glucosamine(anhydrous)N-Acetylmuramic acid [periplasm]. GlcNAc-anhMurNAc transport via diffusion (extracellular to periplasm), no gene assigned.
- Arsenite [extracellular space] <-> Arsenite [periplasm]. Arsenite transport via diffusion (extracellular to periplasm), no gene assigned.
- L-Aspartate [extracellular space] <-> L-Aspartate [periplasm]. L-aspartate transport via diffusion (extracellular to periplasm), no gene assigned.
- Butanesulfonate [extracellular space] <-> Butanesulfonate [periplasm]. Butanesulfonate transport via diffusion (extracellular to periplasm), encoded by ST2774274350.
- Butyrate (n-C4:0) [extracellular space] <-> Butyrate (n-C4:0) [periplasm]. Butyrate transport via diffusion (extracellular to periplasm), encoded by ST2774274350.
- Calcium [extracellular space] <-> Calcium [periplasm]. Calcium (Ca+2) transport via diffusion (extracellular to periplasm) (EC 3.6.3.8), encoded by ST2774274350.
- Cadmium [extracellular space] <-> Cadmium [periplasm]. Cadmium (Cd+2) transport via diffusion (extracellular to periplasm), encoded by ST2774274350.
- Choline [extracellular space] <-> Choline [periplasm]. Choline transport via diffusion (extracellular to periplasm), no gene assigned.
- Citrate [extracellular space] <-> Citrate [periplasm]. Citrate transport via diffusion (extracellular to periplasm), no gene assigned.
- Cellobiose [periplasm] -> Cellobiose [extracellular space]. Cellobiose transport transport via diffusion extracellular to periplasm, encoded by G_ST2774272412 or ST2774272550.
- Cellobiose [periplasm] -> Cellobiose [cytosol]. Cellobiose transport via permease, no gene assigned.
- Chloride [extracellular space] <-> Chloride [periplasm]. Chloride (Cl-1) transport via diffusion (extracellular to periplasm), encoded by ST2774274350.
- CMP [extracellular space] <-> CMP [periplasm]. CMP transport via diffusion (extracellular to periplasm), no gene assigned.
- CO2 [extracellular space] <-> CO2 [periplasm]. CO2 transport via diffusion (extracellular to periplasm), encoded by ST2774274350.
- Co2+ [extracellular space] <-> Co2+ [periplasm]. Cobalt (Co+2) transport via diffusion (extracellular to periplasm), encoded by ST2774274350.
- L-Carnitine [extracellular space] <-> L-Carnitine [periplasm]. L-carnitine transport via diffusion (extracellular to periplasm), no gene assigned.
- Cu2+ [extracellular space] <-> Cu2+ [periplasm]. Copper (Cu+2) transport via diffusion (extracellular to periplasm), encoded by ST2774274350.
- Cu+ [extracellular space] <-> Cu+ [periplasm]. Copper (Cu+1) transport via diffusion (extracellular to periplasm), encoded by ST2774274350.
- Cyanate [extracellular space] <-> Cyanate [periplasm]. Cyanate transport via diffusion (extracellular to periplasm), no gene assigned.
- D-Alanine [periplasm] -> D-Alanine [extracellular space]. D-Alanine transport via diffusion (extracellular to periplasm), no gene assigned.
- DAMP [extracellular space] <-> DAMP [periplasm]. DAMP transport via diffusion (extracellular to periplasm), no gene assigned.
- D Arabinose [extracellular space] <-> D Arabinose [periplasm]. D-arabinose transport via diffusion (extracellular to periplasm), encoded by G_ST2774272412 or ST2774272550.
- Decanoate (n-C10:0) [extracellular space] <-> Decanoate (n-C10:0) [periplasm]. Decanoate transport via diffusion (extracellular to periplasm), no gene assigned.
- DCMP [extracellular space] <-> DCMP [periplasm]. DCMP transport via diffusion (extracellular to periplasm), no gene assigned.
- DGMP [extracellular space] <-> DGMP [periplasm]. DGMP transport via diffusion (extracellular to periplasm), no gene assigned.
- Deoxyguanosine [extracellular space] <-> Deoxyguanosine [periplasm]. Deoxyguanosine transport via diffusion (extracellular to periplasm), no gene assigned.
- DTMP [extracellular space] <-> DTMP [periplasm]. DTMP transport via diffusion (extracellular to periplasm), no gene assigned.
- Ethanesulfonate [extracellular space] <-> Ethanesulfonate [periplasm]. Ethanesulfonate transport via diffusion (extracellular to periplasm), encoded by ST2774274350.
- Ethanol [extracellular space] <-> Ethanol [periplasm]. Ethanol transport via diffusion (extracellular to periplasm), encoded by ST2774274350.
- Fe2+ [extracellular space] <-> Fe2+ [periplasm]. Iron (II) transport via diffusion (extracellular to periplasm), encoded by ST2774274350.
- Fe3+ [extracellular space] <-> Fe3+ [periplasm]. Iron (III) transport via diffusion (extracellular to periplasm), encoded by ST2774274350.
- Formamide [extracellular space] <-> Formamide [periplasm]. Formamide transport via diffusion extracellular to periplasm, encoded by ST2774272412.
- Formate [extracellular space] <-> Formate [periplasm]. Formate transport via diffusion (extracellular to periplasm), encoded by ST2774274350.
- Sn-Glycero-3-phosphocholine [extracellular space] <-> Sn-Glycero-3-phosphocholine [periplasm]. Glycero-3-phosphocholine transport via diffusion (extracellular to periplasm), no gene assigned.
- Sn-Glycero-3-phosphoethanolamine [extracellular space] <-> Sn-Glycero-3-phosphoethanolamine [periplasm]. Glycero-3-phosphoethanolamine transport via diffusion (extracellular to periplasm), no gene assigned.
- Galactitol [extracellular space] <-> Galactitol [periplasm]. Galactitol transport via diffusion (extracellular to periplasm), no gene assigned.
- D-Galacturonate [extracellular space] <-> D-Galacturonate [periplasm]. D-galacturonate transport via diffusion (extracellular to periplasm), encoded by ST2774274350.
- D-Glucuronate [extracellular space] <-> D-Glucuronate [periplasm]. D-glucuronat transport via diffusion (extracellular to periplasm), encoded by ST2774274350.
- L-Glutamine [extracellular space] <-> L-Glutamine [periplasm]. L-glutamine transport via diffusion (extracellular to periplasm), no gene assigned.
- Glycerol [extracellular space] <-> Glycerol [periplasm]. Glycerol transport via diffusion (extracellular to periplasm), encoded by ST2774274350.
- GMP [extracellular space] <-> GMP [periplasm]. GMP transport via diffusion (extracellular to periplasm), no gene assigned.
- Guanosine [extracellular space] <-> Guanosine [periplasm]. Guanosine transport via diffusion (extracellular to periplasm), no gene assigned.
- H2O [extracellular space] <-> H2O [periplasm]. H2O transport via diffusion (extracellular to periplasm), encoded by G_ST2774274350 (can also be spontaneous).
- H2 [extracellular space] <-> H2 [periplasm]. Hydrogen transport via diffusion (extracellular to periplasm), encoded by ST2774274350.
- H+ [extracellular space] <-> H+ [periplasm]. Proton transport via diffusion (extracellular to periplasm), encoded by ST2774274350.
- Hypoxanthine [extracellular space] <-> Hypoxanthine [periplasm]. Hypoxanthine transport via diffusion (extracellular to periplasm), encoded by ST2774274350.
- Isocitrate [extracellular space] <-> Isocitrate [periplasm]. Citrate transport via diffusion extracellular to periplasm, encoded by ST2774272412.
- L-Isoleucine [extracellular space] <-> L-Isoleucine [periplasm]. L-isoleucine transport via diffusion (extracellular to periplasm), encoded by ST2774274350.
- IMP [extracellular space] <-> IMP [periplasm]. IMP transport via diffusion (extracellular to periplasm), no gene assigned.
- Isethionic acid [extracellular space] <-> Isethionic acid [periplasm]. Isethionate transport via diffusion (extracellular to periplasm), encoded by ST2774274350.
- Potassium [extracellular space] <-> Potassium [periplasm]. Potassium transport via diffusion (extracellular to periplasm), encoded by ST2774274350.
- L-Leucine [extracellular space] <-> L-Leucine [periplasm]. L-leucine transport via diffusion (extracellular to periplasm), encoded by ST2774274350.
- L-Lysine [extracellular space] <-> L-Lysine [periplasm]. L-lysine transport via diffusion (extracellular to periplasm), encoded by ST2774274350.
- Melibiose [periplasm] -> Melibiose [extracellular space]. Melibiose transport via diffusion (extracellular to periplasm), no gene assigned.
- Methanol [extracellular space] <-> Methanol [periplasm]. Methanol transport via diffusion (extracellular to periplasm), encoded by ST2774274350.
- L-Methionine [extracellular space] <-> L-Methionine [periplasm]. L-methionine transport via diffusion (extracellular to periplasm), no gene assigned.
- Magnesium [extracellular space] <-> Magnesium [periplasm]. Magnesium (Mg+2) transport via diffusion (extracellular to periplasm), encoded by ST2774274350.
- Mn2+ [extracellular space] <-> Mn2+ [periplasm]. Manganese (Mn+2) transport via diffusion (extracellular to periplasm), encoded by ST2774274350.
- Molybdate [extracellular space] <-> Molybdate [periplasm]. Molybdate transport via diffusion (extracellular to periplasm), encoded by ST2774274350.
- Methanesulfonate [extracellular space] <-> Methanesulfonate [periplasm]. Methanesulfonate transport via diffusion (extracellular to periplasm), encoded by ST2774274350.
- Sodium [extracellular space] <-> Sodium [periplasm]. Sodium transport via diffusion (extracellular to periplasm), encoded by ST2774274350.
- Ammonium [extracellular space] <-> Ammonium [periplasm]. Ammonia transport via diffusion (extracellular to periplasm), encoded by G_ST2774274350 (can also be spontaneous).
- Nickel [extracellular space] <-> Nickel [periplasm]. Nickel transport via diffusion (extracellular to periplasm), encoded by ST2774274350.
- Nitrite [extracellular space] <-> Nitrite [periplasm]. Nitrite transport via diffusion (extracellular to periplasm), encoded by ST2774274350.
- Nitrate [extracellular space] <-> Nitrate [periplasm]. Nitrate transport via diffusion (extracellular to periplasm), encoded by ST2774274350.
- Oxaloacetate [extracellular space] <-> Oxaloacetate [periplasm]. Oxaloacetate transport via diffusion extracellular to periplasm (EC 5.3.2.2), encoded by ST2774272412.
- Octanoate (n-C8:0) [extracellular space] <-> Octanoate (n-C8:0) [periplasm]. Octanoate transport via diffusion (extracellular to periplasm), no gene assigned.
- Ornithine [extracellular space] <-> Ornithine [periplasm]. Ornithine transport via diffusion (extracellular to periplasm), no gene assigned.
- Phosphate [extracellular space] <-> Phosphate [periplasm]. Phosphate transport via diffusion (extracellular to periplasm), encoded by ST2774274350.
- Propionate (n-C3:0) [extracellular space] <-> Propionate (n-C3:0) [periplasm]. Propionate transport via diffusion, encoded by ST2774274350.
- Phosphonate [extracellular space] <-> Phosphonate [periplasm]. Phosphonate transport via diffusion (extracellular to periplasm), no gene assigned.
- L-Prolinylglycine [extracellular space] <-> L-Prolinylglycine [periplasm]. L-Prolinylglycine transport via diffusion (extracellular to periplasm), no gene assigned.
- L-Proline [extracellular space] <-> L-Proline [periplasm]. L-proline transport via diffusion (extracellular to periplasm), no gene assigned.
- Putrescine [extracellular space] <-> Putrescine [periplasm]. Putrescine transport via diffusion (extracellular to periplasm), no gene assigned.
- Pyruvate [periplasm] -> Pyruvate [extracellular space]. Pyruvate transport via diffusion (extracellular to periplasm), encoded by ST2774274350.
- Raffinose [extracellular space] <-> Raffinose [periplasm]. Raffinose transport transport via diffusion extracellular to periplasm, encoded by G_ST2774272412 or ST2774272550.
- D-Ribose [periplasm] -> D-Ribose [extracellular space]. Ribose transport via diffusion (extracellular to periplasm), no gene assigned.
- Salicin [periplasm] -> Salicin [extracellular space]. Salicin transport transport via diffusion extracellular to periplasm, encoded by G_ST2774272412 or ST2774272550.
- L-Serine [periplasm] -> L-Serine [extracellular space]. L-serine transport via diffusion (extracellular to periplasm), no gene assigned.
- Shikimate [extracellular space] <-> Shikimate [periplasm]. Shikimate transport via diffusion (extracellular to periplasm), no gene assigned.
- Sulfite [extracellular space] <-> Sulfite [periplasm]. Sulfite transport via diffusion (extracellular to periplasm), encoded by ST2774274350.
- Sulfate [extracellular space] <-> Sulfate [periplasm]. Sulfate transport via diffusion (extracellular to periplasm), encoded by ST2774274350.
- Sulfoacetate [extracellular space] <-> Sulfoacetate [periplasm]. Sulfoaceate transport via diffusion (extracellular to periplasm), encoded by ST2774274350.
- D-tartrate [extracellular space] <-> D-tartrate [periplasm]. D-tartrate transport via diffusion (extracellular to periplasm), no gene assigned.
- Taurine [extracellular space] <-> Taurine [periplasm]. Taurine transport via diffusion (extracellular to periplasm), encoded by ST2774274350.
- Tetrathionate [extracellular space] <-> Tetrathionate [periplasm]. Tetrathionate transport via diffusion extracellular to periplasm, encoded by ST2774272412.
- Thymidine [extracellular space] <-> Thymidine [periplasm]. Thymidine transport via diffusion (extracellular to periplasm), no gene assigned.
- Thiosulfate [extracellular space] <-> Thiosulfate [periplasm]. Thiosulfate transport via diffusion (extracellular to periplasm), encoded by ST2774274350.
- UMP [periplasm] -> UMP [extracellular space]. UMP transport via diffusion (extracellular to periplasm), no gene assigned.
- Uracil [extracellular space] <-> Uracil [periplasm]. Uracil transport via diffusion (extracellular to periplasm), no gene assigned.
- L-Valine [extracellular space] <-> L-Valine [periplasm]. L-valine transport via diffusion (extracellular to periplasm), encoded by ST2774274350.
- Xanthosine 5'-phosphate [extracellular space] <-> Xanthosine 5'-phosphate [periplasm]. XMP transport via diffusion (extracellular to periplasm), no gene assigned.
- D-Xylose [periplasm] -> D-Xylose [extracellular space]. D-xylose transport via diffusion (extracellular to periplasm), no gene assigned.
- Zinc [extracellular space] <-> Zinc [periplasm]. Zinc (Zn+2) transport via diffusion (extracellular to periplasm), encoded by ST2774274350.
- 4 Hydroxyphenylacetic acid C8H8O3 [extracellular space] <-> 4 Hydroxyphenylacetic acid C8H8O3 [periplasm]. 4 hydroxyphenylacetate transport via diffusion extracellular to periplasm, no gene assigned.

Genes: G_ST2774272412, ST2774272550, ST2774274350, ST2774272412, G_ST2774274350

Subsystem: Transport, Outer Membrane Porin